Nucleotides in an organism or community that the file does not name
Subsystem of iCHO3K_cho_generic_unblocked (LewisLabUCSD/iCHO3K), a genome-scale metabolic model of an organism or community that the file does not name. It holds 95 reactions and 40 genes.
The model file names no subsystems; reactions are grouped by the subsystem or pathway that their identifiers have in BiGG, VMH, KEGG or MetaCyc, so a group may be only a fragment of its pathway.

- amp c10h12n5o7p + gtp c10h12n5o14p3 <-> adp c10h12n5o10p2 + gdp c10h12n5o11p2 in the mitochondrion. adentylate kinase (GTP) (EC 2.7.4.10, 2.7.4.4), encoded by 100760312.
- damp c10h12n5o6p + datp c10h12n5o12p3 <-> 2 dadp c10h12n5o9p2 in the cytosol. adenylate kinase (d form), encoded by 100758717 or 100761703.
- datp c10h12n5o12p3 + dcmp c9h12n3o7p <-> dadp c10h12n5o9p2 + dcdp c9h12n3o10p2 in the cytosol. cytidylate kinase (dCMP,dATP), encoded by 100758717.
- cmp c9h12n3o8p + datp c10h12n5o12p3 <-> cdp c9h12n3o11p2 + dadp c10h12n5o9p2 in the cytosol. cytidylate kinase (CMP,dATP), encoded by 100758717.
- cmp c9h12n3o8p + dgtp c10h12n5o13p3 <-> cdp c9h12n3o11p2 + dgdp c10h12n5o10p2 in the cytosol. cytidylate kinase (CMP,dGTP), encoded by 100758717.
- cmp c9h12n3o8p + gtp c10h12n5o14p3 <-> cdp c9h12n3o11p2 + gdp c10h12n5o11p2 in the cytosol. cytidylate kinase (CMP)(GTP), encoded by 100758717 or 100752880 or 100761703 or 100760489 or 100767050.
- cmp c9h12n3o8p + Uridine 5'-triphosphate <-> cdp c9h12n3o11p2 + udp c9h11n2o12p2 in the cytosol. cytidylate kinase (CMP,UTP), encoded by 100758717.
- cmp c9h12n3o8p + dctp c9h12n3o13p3 <-> cdp c9h12n3o11p2 + dcdp c9h12n3o10p2 in the cytosol. cytidylate kinase (CMP,dCTP), encoded by 100758717.
- ctp c9h12n3o14p3 + ump c9h11n2o9p <-> cdp c9h12n3o11p2 + udp c9h11n2o12p2 in the cytosol. UMP kinase (CTP), encoded by 100758717.
- dcmp c9h12n3o7p + Uridine 5'-triphosphate <-> dcdp c9h12n3o10p2 + udp c9h11n2o12p2 in the cytosol. cytidylate kinase (dCMP,UTP), encoded by 100758717.
- dcmp c9h12n3o7p + dgtp c10h12n5o13p3 <-> dcdp c9h12n3o10p2 + dgdp c10h12n5o10p2 in the cytosol. cytidylate kinase (dCMP,dGTP), encoded by 100758717.
- dcmp c9h12n3o7p + dctp c9h12n3o13p3 <-> 2 dcdp c9h12n3o10p2 in the cytosol. cytidylate kinase (dCMP,dCTP), encoded by 100758717.
- dcmp c9h12n3o7p + gtp c10h12n5o14p3 <-> dcdp c9h12n3o10p2 + gdp c10h12n5o11p2 in the cytosol. cytidylate kinase (dCMP)(GTP), encoded by 100758717 or 100761703 or 100760489 or 100767050.
- dcdp c9h12n3o10p2 + h2o -> dcmp c9h12n3o7p + H+ + phosphate in the cytosol. nucleoside-diphosphatase (dCDP) (EC 3.6.1.12, 3.6.1.6), encoded by 100769832.
- dctp c9h12n3o13p3 + ump c9h11n2o9p <-> dcdp c9h12n3o10p2 + udp c9h11n2o12p2 in the cytosol. UMP kinase (dCTP), encoded by 100758717.
- ump c9h11n2o9p + Uridine 5'-triphosphate <-> 2 udp c9h11n2o12p2 in the cytosol. UMP kinase (UTP), encoded by 100758717.
- gtp c10h12n5o14p3 + ump c9h11n2o9p <-> gdp c10h12n5o11p2 + udp c9h11n2o12p2 in the cytosol. UMP kinase (GTP), encoded by 100758717.
- datp c10h12n5o12p3 + ump c9h11n2o9p <-> dadp c10h12n5o9p2 + udp c9h11n2o12p2 in the cytosol. UMP kinase (dATP), encoded by 100758717.
- damp c10h12n5o6p + gtp c10h12n5o14p3 <-> dadp c10h12n5o9p2 + gdp c10h12n5o11p2 in the cytosol. deoxyadenylate kinase (GTP), encoded by 100758717.
- dgtp c10h12n5o13p3 + ump c9h11n2o9p <-> dgdp c10h12n5o10p2 + udp c9h11n2o12p2 in the cytosol. UMP kinase (dGTP), encoded by 100758717.
- adenosine + atp c10h12n5o13p3 -> adp c10h12n5o10p2 + amp c10h12n5o7p + H+ in the nucleus. adenosine kinase, nucleus (EC 2.7.1.20, 2.7.1.74), encoded by 100736551.
- amp c10h12n5o7p + h2o + H+ -> imp c10h11n4o8p + ammonium in the cytosol. Adenosine monophosphate deaminase (EC 3.5.4.17, 3.5.4.6), encoded by 100774910 or 100757901 or 100758386.
- atp c10h12n5o13p3 + 2 h2o -> amp c10h12n5o7p + 2 H+ + 2 phosphate in the extracellular space. ATP diphosphohydrolase (EC 3.6.1.5), encoded by 100772668 or 100771642 or 100751454 or 100762593 or 100765414 or 100772668.
- adp c10h12n5o10p2 + h2o -> amp c10h12n5o7p + H+ + phosphate in the extracellular space. ATP diphosphohydrolase (EC 3.1.3, 3.1.3.2, 3.6.1.15), encoded by 100772668 or 100771642 or 100751454 or 100762593 or 100765414 or 100755122.
- h2o + 3'-phosphoadenosine 5'-phosphosulfate; (2r,3s,4r,5r)-5-(6-amino-9h-purin-9-yl)-4-hydroxy-2-({[(sulfonatooxy)phosphinato]oxy}methyl)oxolan-3-yl phosphate -> adenosine 5'-phosphosulfate + phosphate in the cytosol. 3',5'-bisphosphate nucleotidase (paps) (EC 3.1.3.7), encoded by 100774047.
- atp c10h12n5o13p3 + cytidine -> adp c10h12n5o10p2 + cmp c9h12n3o8p + H+ in the mitochondrion. cytidine kinase (ATP), mitochondrial (EC 2.7.1.213, 2.7.1.48), no gene assigned.
- atp c10h12n5o13p3 + cmp c9h12n3o8p <-> adp c10h12n5o10p2 + cdp c9h12n3o11p2 in the mitochondrion. cytidylate kinase (CMP),mitochondrial (EC 2.7.4.14, 2.7.4.25), encoded by 100754791.
- atp c10h12n5o13p3 + cdp c9h12n3o11p2 <-> adp c10h12n5o10p2 + ctp c9h12n3o14p3 in the mitochondrion. nucleoside-diphosphate kinase (ATP:CDP), mitochondrial (EC 2.7.4.6), encoded by 100763307 or 100757593 or 100752009.
- cytidine + h2o + H+ -> ammonium + uridine in the nucleus. cytidine deaminase, nuclear (EC 3.5.4.5), encoded by 100689250.
- cmp c9h12n3o8p + dgtp c10h12n5o13p3 <-> cdp c9h12n3o11p2 + dgdp c10h12n5o10p2 in the nucleus. cytidylate kinase (CMP,dGTP),nuclear, encoded by 100758717.
- cmp c9h12n3o8p + gtp c10h12n5o14p3 <-> cdp c9h12n3o11p2 + gdp c10h12n5o11p2 in the nucleus. cytidylate kinase (CMP),nuclear, encoded by 100758717 or 100752880 or 100761703 or 100767050.
- ctp c9h12n3o14p3 + dcmp c9h12n3o7p <-> cdp c9h12n3o11p2 + dcdp c9h12n3o10p2 in the nucleus. cytidylate kinase (dCMP,CTP),nuclear, encoded by 100758717.
- cmp c9h12n3o8p + ctp c9h12n3o14p3 <-> 2 cdp c9h12n3o11p2 in the nucleus. cytidylate kinase (CMP,CTP),nuclear, encoded by 100758717.
- cmp c9h12n3o8p + Uridine 5'-triphosphate <-> cdp c9h12n3o11p2 + udp c9h11n2o12p2 in the nucleus. cytidylate kinase (CMP,UTP),nuclear, encoded by 100758717.
- cmp c9h12n3o8p + datp c10h12n5o12p3 <-> cdp c9h12n3o11p2 + dadp c10h12n5o9p2 in the nucleus. cytidylate kinase (CMP,dATP),nuclear, encoded by 100758717.
- cmp c9h12n3o8p + dctp c9h12n3o13p3 <-> cdp c9h12n3o11p2 + dcdp c9h12n3o10p2 in the nucleus. cytidylate kinase (CMP,dCTP),nuclear, encoded by 100758717.
- ctp c9h12n3o14p3 + ump c9h11n2o9p <-> cdp c9h12n3o11p2 + udp c9h11n2o12p2 in the nucleus. UMP kinase (CTP),nuclear, encoded by 100758717.
- dcmp c9h12n3o7p + Uridine 5'-triphosphate <-> dcdp c9h12n3o10p2 + udp c9h11n2o12p2 in the nucleus. cytidylate kinase (dCMP,CTP),nuclear, encoded by 100758717.
- dcmp c9h12n3o7p + dgtp c10h12n5o13p3 <-> dcdp c9h12n3o10p2 + dgdp c10h12n5o10p2 in the nucleus. cytidylate kinase (dCMP,dGTP),nuclear, encoded by 100758717.
- dcmp c9h12n3o7p + dctp c9h12n3o13p3 <-> 2 dcdp c9h12n3o10p2 in the nucleus. cytidylate kinase (dCMP,dCTP),nuclear, encoded by 100758717.
- datp c10h12n5o12p3 + dcmp c9h12n3o7p <-> dadp c10h12n5o9p2 + dcdp c9h12n3o10p2 in the nucleus. cytidylate kinase (dCMP,dATP),nuclear, encoded by 100758717.
- datp c10h12n5o12p3 + ump c9h11n2o9p <-> dadp c10h12n5o9p2 + udp c9h11n2o12p2 in the nucleus. UMP kinase (dATP),nuclear, encoded by 100758717.
- deoxycytidine + Uridine 5'-triphosphate <-> dcmp c9h12n3o7p + H+ + udp c9h11n2o12p2 in the nucleus. Deoxycytidine kinase, nuclear (UTP) (EC 2.7.1.74), encoded by 100751299.
- atp c10h12n5o13p3 + dcmp c9h12n3o7p <-> adp c10h12n5o10p2 + dcdp c9h12n3o10p2 in the nucleus. cytidylate kinase (dCMP),nuclear (EC 2.7.4.13, 2.7.4.14, 2.7.4.25), encoded by 100758717 or 100752880 or 100760489 or 100767050.
- dcmp c9h12n3o7p + gtp c10h12n5o14p3 <-> dcdp c9h12n3o10p2 + gdp c10h12n5o11p2 in the nucleus. cytidylate kinase (dCMP,GTP),nuclear, encoded by 100758717 or 100761703 or 100767050.
- dctp c9h12n3o13p3 + ump c9h11n2o9p <-> dcdp c9h12n3o10p2 + udp c9h11n2o12p2 in the nucleus. UMP kinase (dCTP),nuclear, encoded by 100758717.
- ump c9h11n2o9p + Uridine 5'-triphosphate <-> 2 udp c9h11n2o12p2 in the nucleus. UMP kinase (UTP),nuclear, encoded by 100758717.
- gtp c10h12n5o14p3 + ump c9h11n2o9p <-> gdp c10h12n5o11p2 + udp c9h11n2o12p2 in the nucleus. UMP kinase (GTP),nuclear, encoded by 100758717.
- dgtp c10h12n5o13p3 + ump c9h11n2o9p <-> dgdp c10h12n5o10p2 + udp c9h11n2o12p2 in the nucleus. UMP kinase (dGTP),nuclear, encoded by 100758717.
- atp c10h12n5o13p3 + ump c9h11n2o9p <-> adp c10h12n5o10p2 + udp c9h11n2o12p2 in the nucleus. UMP kinase, nuclear (EC 2.7.4.14, 2.7.4.22, 2.7.4.4), encoded by 100758717.
- atp c10h12n5o13p3 + deoxycytidine <-> adp c10h12n5o10p2 + dcmp c9h12n3o7p + H+ in the nucleus. Deoxycytidine kinase, nuclear (ATP) (EC 2.7.1.145, 2.7.1.213, 2.7.1.74), encoded by 100751299.
- deoxyadenosine + h2o + H+ -> deoxyinosine + ammonium in the extracellular space. Deoxyadenosine deaminase, extracellular (EC 3.5.4.4), encoded by 100756254.
- dctp c9h12n3o13p3 + h2o -> dcmp c9h12n3o7p + H+ + diphosphate in the nucleus. dCTP diphosphatase, nuclear (EC 3.6.1.12, 3.6.1.65, 3.6.1.9), encoded by 100769832.
- deoxycytidine + h2o + H+ -> deoxyuridine + ammonium in the nucleus. deoxycytidine deaminase, nuclear (EC 3.5.4.5), encoded by 100689250.
- atp c10h12n5o13p3 + deoxyguanosine -> adp c10h12n5o10p2 + dgmp c10h12n5o7p + H+ in the mitochondrion. deoxyguanosine kinase (EC 2.7.1.113, 2.7.1.145, 2.7.1.74), encoded by 100769222.
- datp c10h12n5o12p3 + dgmp c10h12n5o7p <-> dadp c10h12n5o9p2 + dgdp c10h12n5o10p2 in the mitochondrion. deoxyguanylate kinase (dGMP:dATP) (mitochondrial), no gene assigned.
- atp c10h12n5o13p3 + dadp c10h12n5o9p2 <-> adp c10h12n5o10p2 + datp c10h12n5o12p3 in the mitochondrion. nucleoside-diphosphate kinase (ATP:dADP), mitochondrial (EC 2.7.4.6), encoded by 100763307 or 100757593 or 100752009.
- atp c10h12n5o13p3 + dgdp c10h12n5o10p2 <-> adp c10h12n5o10p2 + dgtp c10h12n5o13p3 in the mitochondrion. nucleoside-diphosphate kinase (ATP:dGDP), mitochondrial (EC 2.7.4.6), encoded by 100763307 or 100757593 or 100752009.
- dttp c10h13n2o14p3 + h2o -> DTMP + H+ + diphosphate in the nucleus. dTTP diphosphatase, nuclear (EC 3.6.1.19, 3.6.1.9), encoded by 100769832.
- atp c10h12n5o13p3 + guanosine -> adp c10h12n5o10p2 + gmp(3-) + H+ in the mitochondrion. guanosine kinase (mitochondrial) (EC 2.7.1.73), no gene assigned.
- atp c10h12n5o13p3 + gmp(3-) <-> adp c10h12n5o10p2 + gdp c10h12n5o11p2 in the mitochondrion. guanylate kinase (GMP:ATP), mitochondrial (EC 2.7.4.8), encoded by 100770439.
- atp c10h12n5o13p3 + inosine -> adp c10h12n5o10p2 + H+ + IMP in the mitochondrion. insosine kinase, mitochondrial (EC 2.7.1.73), no gene assigned.
- h2o + idp c10h11n4o11p2 -> H+ + imp c10h11n4o8p + phosphate in the extracellular space. nucleoside-diphosphatase (IDP), extracellular (EC 3.6.1.5, 3.6.1.6, 3.6.1.64), encoded by 100767250 or 100762593 or 100755122 or 100772668.
- gdp c10h12n5o11p2 + h2o -> gmp c10h12n5o8p + H+ + phosphate in the extracellular space. nucleoside-diphosphatase (GDP), extracellular (EC 3.6.1.42, 3.6.1.5, 3.6.1.6), encoded by 100767250 or 100762593 or 100755122 or 100772668.
- gmp c10h12n5o8p + h2o -> guanosine + phosphate in the extracellular space. 5'-nucleotidase (GMP), extracellular (EC 3.1.3.5), encoded by 100759374 or 100757075.
- h2o + udp c9h11n2o12p2 -> H+ + phosphate + ump c9h11n2o9p in the endoplasmic reticulum. nucleoside-diphosphatase (UDP), endoplasmic reticulum (EC 3.1.3.2, 3.6.1.5, 3.6.1.6), encoded by 100771637 or 100767250 or 100751454.
- h2o + udp c9h11n2o12p2 -> H+ + phosphate + ump c9h11n2o9p in the Golgi apparatus. nucleoside-diphosphatase (UDP), Golgi apparatus (EC 3.1.3.2, 3.6.1.5, 3.6.1.6), encoded by 100771637.
- dudp c9h11n2o11p2 + h2o -> dump c9h11n2o8p + H+ + phosphate in the cytosol. nucleoside-diphosphatase (dUDP) (EC 3.6.1.23), encoded by 100755252.
- h2o + Uridine 5'-triphosphate -> H+ + phosphate + udp c9h11n2o12p2 in the extracellular space. nucleoside-diphosphatase (UTP), extracellular (EC 3.1.3.2, 3.6.1.15, 3.6.1.39), encoded by 100767250 or 100762593 or 100755122 or 100772668.
- h2o + udp c9h11n2o12p2 -> H+ + phosphate + ump c9h11n2o9p in the extracellular space. nucleoside-diphosphatase (UDP), extracellular (EC 3.1.3.2, 3.6.1.5, 3.6.1.6), encoded by 100767250 or 100762593 or 100755122 or 100772668.
- h2o + ump c9h11n2o9p -> phosphate + uridine in the extracellular space. 5'-nucleotidase (UMP), extracellular (EC 3.1.3.5), encoded by 100759374.
- atp c10h12n5o13p3 + didp; 2'-deoxyinosine-5'-diphosphate(3-) <-> adp c10h12n5o10p2 + ditp(4-) in the cytosol. nucleoside-diphosphate kinase (ATP:dIDP) (EC 2.7.4.6), encoded by 100765627 or 100762945 or 100752009 or 100752880.
- atp c10h12n5o13p3 + didp; 2'-deoxyinosine-5'-diphosphate(3-) <-> adp c10h12n5o10p2 + ditp(4-) in the mitochondrion. nucleoside-diphosphate kinase (ATP:dIDP), mitochondrial (EC 2.7.4.6), encoded by 100763307 or 100757593 or 100752009.
- atp c10h12n5o13p3 + didp; 2'-deoxyinosine-5'-diphosphate(3-) <-> adp c10h12n5o10p2 + ditp(4-) in the nucleus. nucleoside-diphosphate kinase (ATP:dIDP), nuclear (EC 2.7.4.6), encoded by 100765914 or 100752880.
- atp c10h12n5o13p3 + gdp c10h12n5o11p2 <-> adp c10h12n5o10p2 + gtp c10h12n5o14p3 in the mitochondrion. nucleoside-diphosphate kinase (ATP:GDP), mitochondrial (EC 2.7.4.6), encoded by 100763307 or 100757593 or 100752009.
- atp c10h12n5o13p3 + UDP <-> adp c10h12n5o10p2 + Uridine 5'-triphosphate in the mitochondrion. nucleoside-diphosphate kinase (ATP:UDP), mitochondrial (EC 2.7.4.6), encoded by 100763307 or 100757593 or 100752009.
- atp c10h12n5o13p3 + dtdp c10h13n2o11p2 <-> adp c10h12n5o10p2 + dttp c10h13n2o14p3 in the mitochondrion. nucleoside-diphosphate kinase (ATP:dTDP), mitochondrial (EC 2.7.4.6), encoded by 100763307 or 100757593 or 100752009.
- dttp c10h13n2o14p3 + h2o -> dtmp c10h13n2o8p + H+ + diphosphate in the mitochondrion. dTTP diphosphatase, mitochondrial (EC 3.6.1.19, 3.6.1.9), encoded by 100769832.
- dtmp c10h13n2o8p + h2o -> phosphate + thymidine c10h14n2o5 in the mitochondrion. 5'-nucleotidase (dTMP), mitochondrial (EC 3.1.3.35, 3.1.3.5, 3.1.3.89), encoded by 100767091.
- atp c10h12n5o13p3 + idp(3-) <-> adp c10h12n5o10p2 + itp(3-) in the mitochondrion. nucleoside-diphosphate kinase (ATP:IDP), mitochondrial (EC 2.7.4.6), encoded by 100763307 or 100757593 or 100752009.
- dump c9h11n2o8p + h2o -> deoxyuridine + phosphate in the mitochondrion. 5'-nucleotidase (dUMP),mitochondrial (EC 3.1.3.5, 3.1.3.89), encoded by 100767091.
- h2o + ump(2-) -> phosphate + uridine in the mitochondrion. 5'-nucleotidase (UMP), mitochondrial (EC 3.1.3.5), encoded by 100767091.
- cmp c9h12n3o8p + h2o -> cytidine + phosphate in the extracellular space. 5'-nucleotidase (CMP), extracellular (EC 3.1.3.5, 3.1.3.91), encoded by 100759374 or 100757075.
- amp c10h12n5o7p + h2o -> adenosine + phosphate in the extracellular space. 5'-nucleotidase (AMP), extracellular (EC 3.1.3.5), encoded by 100759374 or 100757075.
- adenosine + h2o + H+ -> inosine + ammonium in the extracellular space. Adenosine deaminase, extracellular (EC 3.5.4.4), encoded by 100756254.
- gtp c10h12n5o14p3 + h2o -> gdp c10h12n5o11p2 + H+ + phosphate in the extracellular space. nucleoside-triphosphatase (GTP) (EC 3.6.1.15, 3.6.1.5, 3.6.5.1), encoded by 100767250 or 100762593 or 100755122 or 100772668 or 100763065.
- camp c10h11n5o6p + h2o -> amp c10h12n5o7p + H+ in the Golgi apparatus. 3',5'-cyclic-nucleotide phosphodiesterase,Golgi (EC 3.1.4.17, 3.1.4.53), encoded by 100751551.
- 3',5'-cyclic gmp + h2o -> gmp c10h12n5o8p + H+ in the Golgi apparatus. 3',5'-cyclic-nucleotide phosphodiesterase, Golgi (EC 3.1.4.17, 3.1.4.35), encoded by 100751551.
- atp c10h12n5o13p3 + H+ + sulfate -> adenosine 5'-phosphosulfate + diphosphate in the cytosol. sulfate adenylyltransferase (EC 2.7.7.4), encoded by 100764888 or 100762413.
- atp c10h12n5o13p3 + ump(2-) <-> adp c10h12n5o10p2 + UDP in the mitochondrion. UMP Kinase, mitochondrial (EC 2.7.4.14, 2.7.4.22, 2.7.4.4), encoded by 100754791.
- atp c10h12n5o13p3 + dump c9h11n2o8p <-> adp c10h12n5o10p2 + dudp c9h11n2o11p2 in the mitochondrion. uridylate kinase (dUMP), mitochondrial (EC 2.7.4.13, 2.7.4.4, 2.7.4.9), encoded by 100754791 or 100755252.
- atp c10h12n5o13p3 + dudp c9h11n2o11p2 <-> adp c10h12n5o10p2 + dutp c9h11n2o14p3 in the mitochondrion. nucleoside-diphosphate kinase (ATP:dUDP), mitochondrial (EC 2.7.4.6), encoded by 100763307 or 100757593 or 100752009.
- atp c10h12n5o13p3 + dcmp c9h12n3o7p <-> adp c10h12n5o10p2 + dcdp c9h12n3o10p2 in the mitochondrion. cytidylate kinase (dCMP),mitochondrial (EC 2.7.4.13, 2.7.4.14, 2.7.4.25), encoded by 100754791.
- atp c10h12n5o13p3 + dcdp c9h12n3o10p2 <-> adp c10h12n5o10p2 + dctp c9h12n3o13p3 in the mitochondrion. nucleoside-diphosphate kinase (ATP:dCDP), mitochondrial (EC 2.7.4.6), encoded by 100763307 or 100757593 or 100752009.
- dctp c9h12n3o13p3 + h2o -> dcmp c9h12n3o7p + H+ + diphosphate in the mitochondrion. dCTP diphosphatase, mitochondrial (EC 3.6.1.12, 3.6.1.65, 3.6.1.9), encoded by 100769832.

Genes: 100760312, 100758717, 100761703, 100736551, 100774910, 100757901, 100758386, 100772668, 100771642, 100751454, 100762593, 100765414, 100755122, 100774047, 100689250, 100754791, 100752880, 100760489, 100767050, 100756254, 100751299, 100769832, 100769222, 100770439, 100767250, 100771637, 100755252, 100765627, 100762945, 100752009, 100763307, 100757593, 100765914, 100767091, 100759374, 100757075, 100763065, 100751551, 100764888, 100762413